Pathway: Inositol phosphate metabolism - Haemophilus influenzae KR494 (serotype f)
KEGG pathway hik00562
Organism: Haemophilus influenzae KR494 (serotype f) (Prokaryotes > Bacteria > other Gammaproteobacteria > Haemophilus)
Derived from the reference map by orthology, which does not show that the pathway is active here.
Class: Metabolism > Carbohydrate metabolism

[Reactions]
1D-myo-Inositol 3-phosphate => myo-Inositol. 1D-myo-Inositol 3-phosphate + H2O <=> myo-Inositol + Orthophosphate (R01187, EC 3.1.3.25). Catalysed by myo-inositol-1(or 4)-monophosphatase: suhB (HifGL_000564).
Inositol 1-phosphate => myo-Inositol. Inositol 1-phosphate + H2O <=> myo-Inositol + Orthophosphate (R01185, EC 3.1.3.25). Catalysed by myo-inositol-1(or 4)-monophosphatase: suhB.
Glycerone phosphate => D-Glyceraldehyde 3-phosphate. D-Glyceraldehyde 3-phosphate <=> Glycerone phosphate (R01015, EC 5.3.1.1). Catalysed by triosephosphate isomerase (TIM): tpiA (HifGL_000408).
myo-Inositol 4-phosphate => myo-Inositol. myo-Inositol 4-phosphate + H2O <=> myo-Inositol + Orthophosphate (R01186, EC 3.1.3.25). Catalysed by myo-inositol-1(or 4)-monophosphatase: suhB.
